Peptidoglycan biosynthesis in Clostridium saudiense
Subsystem of Clostridium_sp__JCC_SEED_model (LuisSoares/MMinte), a genome-scale metabolic model of Clostridium saudiense. It holds 7 reactions and 5 genes.
The model file names no subsystems; reactions are grouped by the subsystem or pathway that their identifiers have in BiGG, VMH, KEGG or MetaCyc, so a group may be only a fragment of its pathway.

- ATP + L-Lysine + UDP-N-acetylmuramoyl-L-alanyl-D-glutamate <=> ADP + Phosphate + H+ + UDP-N-acetylmuramoyl-L-alanyl-D-glutamyl-L-lysine in the cytosol_0. UDP N acetylmuramoyl L alanyl D glutamate L lysine gamma ligase ADP forming (EC 6.3.2.7), encoded by fig|1414720.3.peg.2598.
- H2O + Bactoprenyl diphosphate => Phosphate + 2 H+ + Undecaprenylphosphate in the cytosol_0. Undecaprenyl-diphosphate phosphohydrolase (EC 3.6.1.27), encoded by fig|1414720.3.peg.487.
- Undecaprenylphosphate + UDPMurAc(oyl-L-Ala-D-gamma-Glu-L-Lys-D-Ala-D-Ala) <=> UMP + MurAc(oyl-L-Ala-D-gamma-Glu-L-Lys-D-Ala-D-Ala)-diphospho- undecaprenol in the cytosol_0. UDPMurAcoyl L Ala D gamma Glu L Lys D Ala D Ala undecaprenyl phosphate phospho N acetylmuramoyl pentapeptide transferase (EC 2.7.8.13), encoded by fig|1414720.3.peg.1230.
- Undecaprenylphosphate + UDP-N-acetylmuramoyl-L-alanyl-D-glutamyl-6-carboxy-L-lysyl-D-alanyl- D-alanine <=> UMP + Undecaprenyl-diphospho-N-acetylmuramoyl-L-alanyl-D-glutamyl-meso-2-6-diaminopimeloyl-D-alanyl-D-alanine in the cytosol_0. UDP N acetylmuramoyl L alanyl gamma D glutamyl meso 2 6 diaminopimeloyl D alanyl D alanine undecaprenyl phosphate phospho N acetylmuramoyl pentapeptide transferase (EC 2.7.8.13), encoded by fig|1414720.3.peg.1230.
- UDP-N-acetylglucosamine + Undecaprenyl-diphospho-N-acetylmuramoyl-L-alanyl-D-glutamyl-meso-2-6-diaminopimeloyl-D-alanyl-D-alanine <=> UDP + Undecaprenyl-diphospho-N-acetylmuramoyl--N-acetylglucosamine-L-ala-D-glu-meso-2-6-diaminopimeloyl-D-ala-D-ala in the cytosol_0. UDP N acetyl D glucosamine undecaprenyl diphospho N acetylmuramoyl L alanyl gamma D glutamyl meso 2 6 diaminopimeloyl D alanyl D alanine 4 beta N acetylglucosaminlytransferase (EC 2.4.1.227), encoded by fig|1414720.3.peg.328.
- UDP-N-acetylglucosamine + MurAc(oyl-L-Ala-D-gamma-Glu-L-Lys-D-Ala-D-Ala)-diphospho- undecaprenol <=> UDP + Undecaprenyl-diphospho-N-acetylmuramoyl-(N-acetylglucosamine)-L-alanyl-gamma-D-glutamyl-L-lysyl-D-alanyl-D-alanine in the cytosol_0. UDP N acetyl D glucosamine N acetyl alpha D muramyloyl L Ala gamma D Glu L Lys D Ala D Ala diphosphoundecaprenol 4 beta N acetylglucosaminlytransferase (EC 2.4.1.227), encoded by fig|1414720.3.peg.328.
- ATP + NH3 + Undecaprenyl-diphospho-N-acetylmuramoyl-(N-acetylglucosamine)-L-alanyl-gamma-D-glutamyl-L-lysyl-D-alanyl-D-alanine => ADP + Phosphate + H+ + Undecaprenyl-diphospho-N-acetylmuramoyl-(N-acetylglucosamine)-L-alanyl-D-isoglutaminyl-L-lysyl-D-alanyl-D-alanine in the cytosol_0. Undecaprenyl diphospho N acetylmuramoyl N acetylglucosamine L alanyl gamma D glutamyl L lysyl D alanyl D alanine ammonia ligase ADP forming (EC 6.3.5.-), encoded by fig|1414720.3.peg.3195.

Genes: fig|1414720.3.peg.328, fig|1414720.3.peg.1230, fig|1414720.3.peg.2598, fig|1414720.3.peg.3195, fig|1414720.3.peg.487